# Metabolic pathways - Pullulanibacillus sp. KACC 23026 (part 3 of 7)
KEGG pathway puk01100
Organism: Pullulanibacillus sp. KACC 23026 (Prokaryotes > Bacteria > Bacilli > Pullulanibacillus)
Genes are placed on KEGG's reference pathway by orthology. The organism may not use every step.

Galacturonate degradation, bacteria, galacturonate => pyruvate + glyceraldehyde-3P (module M00631, complete in this genome):
5. 2-Dehydro-3-deoxy-6-phospho-D-gluconate <=> Pyruvate + D-Glyceraldehyde 3-phosphate. 2-Dehydro-3-deoxy-6-phospho-D-gluconate <=> D-Glyceraldehyde 3-phosphate + Pyruvate (R05605, EC 4.1.2.14). Catalysed by 2-dehydro-3-deoxyphosphogluconate aldolase / (4S)-4-hydroxy-2-oxoglutarate aldolase: PU629_02815, PU629_03090, PU629_04775, PU629_17350; 2-dehydro-3-deoxy-phosphogluconate aldolase: PU629_13670.

Molybdenum cofactor biosynthesis, GTP => molybdenum cofactor (module M00880, complete in this genome):
1. GTP <=> (8S)-3',8-Cyclo-7,8-dihydroguanosine 5'-triphosphate. GTP + S-Adenosyl-L-methionine + Reduced acceptor <=> (8S)-3',8-Cyclo-7,8-dihydroguanosine 5'-triphosphate + 5'-Deoxyadenosine + L-Methionine + Acceptor (R09394, EC 4.1.99.22). Catalysed by GTP 3',8-cyclase: moaA (PU629_08020).
2. (8S)-3',8-Cyclo-7,8-dihydroguanosine 5'-triphosphate <=> Precursor Z. (8S)-3',8-Cyclo-7,8-dihydroguanosine 5'-triphosphate + H2O <=> Precursor Z + Diphosphate (R11372, EC 4.6.1.17). Catalysed by cyclic pyranopterin monophosphate synthase: moaC (PU629_20790).
3. Precursor Z <=> Molybdopterin. Precursor Z + 2 Thiocarboxy-[sulfur-carrier protein] <=> Molybdopterin + 2 Sulfur-carrier protein (R09395, EC 2.8.1.12). Catalysed by molybdopterin synthase catalytic subunit: PU629_17670.
4. Molybdopterin <=> Adenylated molybdopterin. ATP + Molybdopterin <=> Diphosphate + Adenylated molybdopterin (R09726, EC 2.7.7.75). Catalysed by molybdopterin adenylyltransferase: PU629_05825.
5. Adenylated molybdopterin <=> Molybdoenzyme molybdenum cofactor. Adenylated molybdopterin + Molybdate <=> Molybdoenzyme molybdenum cofactor + AMP + H2O (R09735, EC 2.10.1.1). Catalysed by molybdopterin molybdotransferase: PU629_17680.

Adenine ribonucleotide biosynthesis, IMP => ADP,ATP (module M00049, complete in this genome):
1. IMP <=> N6-(1,2-Dicarboxyethyl)-AMP. GTP + IMP + L-Aspartate <=> GDP + Orthophosphate + N6-(1,2-Dicarboxyethyl)-AMP (R01135, EC 6.3.4.4). Catalysed by adenylosuccinate synthase: PU629_00155, PU629_08740.
2. N6-(1,2-Dicarboxyethyl)-AMP <=> AMP. N6-(1,2-Dicarboxyethyl)-AMP <=> Fumarate + AMP (R01083, EC 4.3.2.2). Catalysed by adenylosuccinate lyase: purB.
3. AMP <=> ADP. ATP + AMP <=> 2 ADP (R00127, EC 2.7.4.3). Catalysed by adenylate kinase: PU629_21660.
4. ADP <=> ATP. ATP + NDP <=> ADP + Nucleoside triphosphate (R00331, EC 2.7.4.6). Catalysed by nucleoside-diphosphate kinase: ndk.

Polyamine biosynthesis, arginine => agmatine => putrescine => spermidine (module M00133, complete in this genome):
1. L-Arginine <=> Agmatine. L-Arginine <=> Agmatine + CO2 (R00566, EC 4.1.1.19). Catalysed by arginine decarboxylase: PU629_16450; arginine decarboxylase: PU629_19050.
2. Agmatine <=> Putrescine. Agmatine + H2O <=> Putrescine + Urea (R01157, EC 3.5.3.11). Catalysed by agmatinase: speB (PU629_01575).
3. New starting compound: S-Adenosyl-L-methionine <=> S-Adenosylmethioninamine. S-Adenosyl-L-methionine + H+ <=> S-Adenosylmethioninamine + CO2 (R00178, EC 4.1.1.50). Catalysed by S-adenosylmethionine decarboxylase: speD (PU629_01175).
4. S-Adenosylmethioninamine + Putrescine <=> Spermidine. S-Adenosylmethioninamine + Putrescine <=> 5'-Methylthioadenosine + Spermidine (R01920, EC 2.5.1.16). Catalysed by spermidine synthase: speE (PU629_01570).

C1-unit interconversion, prokaryotes (module M00140, complete in this genome):
1. Tetrahydrofolate <=> 5,10-Methylenetetrahydrofolate. 5,10-Methylenetetrahydrofolate + Glycine + H2O <=> Tetrahydrofolate + L-Serine (R00945, EC 2.1.2.1). Catalysed by glycine hydroxymethyltransferase: PU629_01730.
2. 5,10-Methylenetetrahydrofolate <=> 5,10-Methenyltetrahydrofolate. 5,10-Methylenetetrahydrofolate + NADP+ <=> 5,10-Methenyltetrahydrofolate + NADPH (R01220, EC 1.5.1.5). Catalysed by methylenetetrahydrofolate dehydrogenase (NADP+) / methenyltetrahydrofolate cyclohydrolase: PU629_03940, folD (PU629_08150).
3. 5,10-Methenyltetrahydrofolate <=> 10-Formyltetrahydrofolate. 5,10-Methenyltetrahydrofolate + H2O <=> 10-Formyltetrahydrofolate + H+ (R01655, EC 3.5.4.9). Catalysed by methylenetetrahydrofolate dehydrogenase (NADP+) / methenyltetrahydrofolate cyclohydrolase: PU629_03940, folD.
4. 10-Formyltetrahydrofolate <=> Tetrahydrofolate. Tetrahydrofolate + Formate + ATP <=> ADP + Orthophosphate + 10-Formyltetrahydrofolate (R00943, EC 6.3.4.3). Catalysed by formate--tetrahydrofolate ligase: PU629_11810.

Formaldehyde assimilation, ribulose monophosphate pathway (module M00345, complete in this genome):
1. D-Ribulose 5-phosphate + Formaldehyde <=> D-arabino-Hex-3-ulose 6-phosphate (R05338, EC 4.1.2.43). Catalysed by 3-hexulose-6-phosphate synthase: hxlA (PU629_11120), PU629_11395.
2. D-arabino-Hex-3-ulose 6-phosphate <=> D-Fructose 6-phosphate (R05339, EC 5.3.1.27). Catalysed by 6-phospho-3-hexuloisomerase: hxlB (PU629_11125), hxlB (PU629_11400).
3. D-Fructose 6-phosphate <=> D-Fructose 1,6-bisphosphate. Reaction R00756 (pfkA), as in step 3 of module M00001.
4. D-Fructose 1,6-bisphosphate <=> D-Glyceraldehyde 3-phosphate. Reaction R01068 (PU629_10125, fba), as in step 4 of module M00001.

Histidine degradation, histidine => N-formiminoglutamate => glutamate (module M00045, complete in this genome):
1. L-Histidine <=> Urocanate. L-Histidine <=> Urocanate + Ammonia (R01168, EC 4.3.1.3). Catalysed by histidine ammonia-lyase: hutH (PU629_05560).
2. Urocanate <=> 4-Imidazolone-5-propanoate. 4-Imidazolone-5-propanoate <=> Urocanate + H2O (R02914, EC 4.2.1.49). Catalysed by urocanate hydratase: hutU (PU629_05565).
3. 4-Imidazolone-5-propanoate <=> N-Formimino-L-glutamate. 4-Imidazolone-5-propanoate + H2O <=> N-Formimino-L-glutamate (R02288, EC 3.5.2.7). Catalysed by imidazolonepropionase: hutI (PU629_05570).
4. N-Formimino-L-glutamate <=> N-Formyl-L-glutamate. Reaction R02286. No gene is listed for this step.
5. N-Formyl-L-glutamate <=> L-Glutamate. Reaction R00525. No gene is listed for this step.
  Alternative to steps 4-5: N-Formimino-L-glutamate <=> L-Glutamate. N-Formimino-L-glutamate + H2O <=> L-Glutamate + Formamide (R02285, EC 3.5.3.8). Catalysed by formiminoglutamase: hutG (PU629_05575).

Assimilatory sulfate reduction, sulfate => H2S (module M00176, complete in this genome):
1. Sulfate <=> Adenylyl sulfate. ATP + Sulfate <=> Diphosphate + Adenylyl sulfate (R00529, EC 2.7.7.4). Catalysed by sulfate adenylyltransferase: sat (PU629_02660), sat (PU629_18915).
2. Adenylyl sulfate <=> 3'-Phosphoadenylyl sulfate. ATP + Adenylyl sulfate <=> ADP + 3'-Phosphoadenylyl sulfate (R00509, EC 2.7.1.25). Catalysed by adenylylsulfate kinase: cysC (PU629_01130), cysC (PU629_03865), cysC (PU629_12515).
3. 3'-Phosphoadenylyl sulfate <=> Sulfite. Thioredoxin + 3'-Phosphoadenylyl sulfate <=> Thioredoxin disulfide + Sulfite + Adenosine 3',5'-bisphosphate (R02021, EC 1.8.4.8). Catalysed by phosphoadenosine phosphosulfate reductase: PU629_01125.
4. Sulfite <=> Hydrogen sulfide. Hydrogen sulfide + 3 NADP+ + 3 H2O <=> Sulfite + 3 NADPH + 3 H+ (R00858, EC 1.8.1.2). Catalysed by sulfite reductase (NADPH) flavoprotein alpha-component: PU629_00760; sulfite reductase (NADPH) hemoprotein beta-component: cysI (PU629_00765).

Glycine cleavage system (module M00621, complete in this genome):
1. Glycine + Lipoylprotein <=> [Protein]-S8-aminomethyldihydrolipoyllysine + CO2 (R03425, EC 1.4.4.2). Catalysed by glycine cleavage system P protein (glycine dehydrogenase) subunit 1: gcvPA (PU629_08040); glycine cleavage system P protein (glycine dehydrogenase) subunit 2: gcvPB (PU629_08045).
2. [Protein]-S8-aminomethyldihydrolipoyllysine + Tetrahydrofolate <=> Dihydrolipoylprotein + 5,10-Methylenetetrahydrofolate + Ammonia (R04125, EC 2.1.2.10). Catalysed by glycine cleavage system T protein (aminomethyltransferase): gcvT (PU629_08035).
3. Dihydrolipoylprotein <=> Lipoylprotein. Dihydrolipoylprotein + NAD+ <=> Lipoylprotein + NADH + H+ (R03815, EC 1.8.1.4). Catalysed by dihydrolipoyl dehydrogenase: lpdA.
4. From the substrate of step 2: Glycine + Tetrahydrofolate <=> Ammonia + 5,10-Methylenetetrahydrofolate. Glycine + Tetrahydrofolate + NAD+ <=> 5,10-Methylenetetrahydrofolate + Ammonia + CO2 + NADH + H+ (R01221, EC 1.4.1.27). Catalysed by glycine cleavage system P protein (glycine dehydrogenase) subunit 1: gcvPA; glycine cleavage system P protein (glycine dehydrogenase) subunit 2: gcvPB; dihydrolipoyl dehydrogenase: lpdA; glycine cleavage system T protein (aminomethyltransferase): gcvT; glycine cleavage system H protein: gcvH (PU629_05160).

Galactose degradation, Leloir pathway, galactose => alpha-D-glucose-1P (module M00632, complete in this genome):
1. D-Galactose <=> alpha-D-Galactose (R10619, EC 5.1.3.3). Catalysed by aldose 1-epimerase: PU629_00690, PU629_16975.
2. alpha-D-Galactose <=> alpha-D-Galactose 1-phosphate. ATP + alpha-D-Galactose <=> ADP + alpha-D-Galactose 1-phosphate (R01092, EC 2.7.1.6). Catalysed by galactokinase: PU629_00685.
3. alpha-D-Galactose 1-phosphate + UDP-glucose <=> UDP-alpha-D-galactose + D-Glucose 1-phosphate. UDP-glucose + alpha-D-Galactose 1-phosphate <=> D-Glucose 1-phosphate + UDP-alpha-D-galactose (R00955, EC 2.7.7.12). Catalysed by UDPglucose--hexose-1-phosphate uridylyltransferase: galT (PU629_00680).
4. UDP-alpha-D-galactose <=> UDP-glucose. UDP-glucose <=> UDP-alpha-D-galactose (R00291, EC 5.1.3.2). Catalysed by UDP-glucose 4-epimerase: galE (PU629_01970).

Leucine biosynthesis, 2-oxoisovalerate => 2-oxoisocaproate (module M00432, complete in this genome):
1. 3-Methyl-2-oxobutanoic acid + Acetyl-CoA <=> alpha-Isopropylmalate. alpha-Isopropylmalate + CoA <=> Acetyl-CoA + 3-Methyl-2-oxobutanoic acid + H2O (R01213, EC 2.3.3.13). Catalysed by 2-isopropylmalate synthase: PU629_16835.
2. alpha-Isopropylmalate => (2R,3S)-3-Isopropylmalate. alpha-Isopropylmalate <=> 2-Isopropylmaleate + H2O (R03968, EC 4.2.1.33). Catalysed by 3-isopropylmalate/(R)-2-methylmalate dehydratase large subunit: leuC (PU629_14815); 3-isopropylmalate/(R)-2-methylmalate dehydratase small subunit: leuD (PU629_14810). Then: (2R,3S)-3-Isopropylmalate <=> 2-Isopropylmaleate + H2O (R04001, EC 4.2.1.33). Catalysed by 3-isopropylmalate/(R)-2-methylmalate dehydratase large subunit: leuC; 3-isopropylmalate/(R)-2-methylmalate dehydratase small subunit: leuD.
3. (2R,3S)-3-Isopropylmalate <=> 4-Methyl-2-oxopentanoate. (2R,3S)-3-Isopropylmalate + NAD+ <=> (2S)-2-Isopropyl-3-oxosuccinate + NADH + H+ (R04426, EC 1.1.1.85). Catalysed by 3-isopropylmalate dehydrogenase: leuB (PU629_14820). Then: 4-Methyl-2-oxopentanoate + CO2 <=> (2S)-2-Isopropyl-3-oxosuccinate (R01652). Non-enzymatic.

Fatty acid biosynthesis, initiation (module M00082, complete in this genome):
1. Acetyl-CoA <=> Malonyl-CoA. ATP + Acetyl-CoA + HCO3- <=> ADP + Orthophosphate + Malonyl-CoA (R00742, EC 6.4.1.2). Catalysed by acetyl-CoA carboxylase, biotin carboxylase subunit: accC (PU629_08135), PU629_16200; acetyl-CoA carboxylase carboxyl transferase subunit alpha: accA (PU629_05910); acetyl-CoA carboxylase carboxyl transferase subunit beta: accD (PU629_05905); acetyl-CoA carboxylase biotin carboxyl carrier protein: accB (PU629_08130), PU629_16195.
2. Malonyl-CoA <=> Malonyl-[acyl-carrier protein]. Malonyl-CoA + Acyl-carrier protein <=> CoA + Malonyl-[acyl-carrier protein] (R01626, EC 2.3.1.39). Catalysed by [acyl-carrier-protein] S-malonyltransferase: fabD (PU629_15860).
3. From the substrate of step 1: Acetyl-CoA <=> Acetyl-[acyl-carrier protein]. Reaction R01624. No gene is listed for this step.
4. Acetyl-[acyl-carrier protein] + Malonyl-[acyl-carrier protein] <=> Acetoacetyl-[acp]. Reaction R04355 (PU629_12470, fabF), as in step 1 of module M00083.
  Alternative to steps 3-4: Acetyl-CoA + Malonyl-[acyl-carrier protein] <=> Acetoacetyl-[acp]. Acetyl-CoA + Malonyl-[acyl-carrier protein] <=> Acetoacetyl-[acp] + CoA + CO2 (R10707, EC 2.3.1.180). Catalysed by 3-oxoacyl-[acyl-carrier-protein] synthase III: PU629_17650.

dTDP-L-Rha biosynthesis, Glc-1P => dTDP-L-Rha (module M00793, complete in this genome):
1. D-Glucose 1-phosphate <=> dTDP-glucose. dTTP + D-Glucose 1-phosphate <=> Diphosphate + dTDP-glucose (R02328, EC 2.7.7.24). Catalysed by glucose-1-phosphate thymidylyltransferase: rfbA (PU629_02020).
2. dTDP-glucose <=> dTDP-4-oxo-6-deoxy-D-glucose. dTDP-glucose <=> dTDP-4-oxo-6-deoxy-D-glucose + H2O (R06513, EC 4.2.1.46). Catalysed by dTDP-glucose 4,6-dehydratase: rfbB (PU629_02030).
3. dTDP-4-oxo-6-deoxy-D-glucose <=> dTDP-4-dehydro-beta-L-rhamnose (R06514, EC 5.1.3.13). Catalysed by dTDP-4-dehydrorhamnose 3,5-epimerase: rfbC (PU629_02025).
4. dTDP-4-dehydro-beta-L-rhamnose <=> dTDP-L-rhamnose. dTDP-L-rhamnose + NADP+ <=> dTDP-4-dehydro-beta-L-rhamnose + NADPH + H+ (R02777, EC 1.1.1.133). Catalysed by dTDP-4-dehydrorhamnose reductase: rfbD (PU629_02035).

Glycogen biosynthesis, glucose-1P => glycogen/starch (module M00854, complete in this genome):
1. D-Glucose 1-phosphate <=> UDP-glucose. UTP + D-Glucose 1-phosphate <=> Diphosphate + UDP-glucose (R00289, EC 2.7.7.9). Catalysed by UTP--glucose-1-phosphate uridylyltransferase: galU (PU629_01940), galU (PU629_02715), galU (PU629_03095), galU (PU629_03170), galU (PU629_04145).
2. UDP-glucose <=> Amylose. Reaction R00292. No gene is listed for this step.
3. From the substrate of step 1: D-Glucose 1-phosphate <=> ADP-glucose. ATP + D-Glucose 1-phosphate <=> Diphosphate + ADP-glucose (R00948, EC 2.7.7.27). Catalysed by glucose-1-phosphate adenylyltransferase: PU629_05545, glgD (PU629_05550).
4. ADP-glucose <=> Amylose. ADP-glucose + Amylose <=> ADP + Amylose (R02421, EC 2.4.1.21). Catalysed by starch synthase: glgA (PU629_05555).
5. Amylose <=> Starch (R02110, EC 2.4.1.18). Catalysed by 1,4-alpha-glucan branching enzyme: glgB (PU629_05540).

Proline metabolism (module M00972, complete in this genome):
1. L-Ornithine <=> L-Glutamate 5-semialdehyde. L-Ornithine + 2-Oxoglutarate <=> L-Glutamate 5-semialdehyde + L-Glutamate (R00667, EC 2.6.1.13). Catalysed by ornithine--oxo-acid transaminase: PU629_17790.
2. L-Glutamate 5-semialdehyde <=> (S)-1-Pyrroline-5-carboxylate. L-Glutamate 5-semialdehyde <=> (S)-1-Pyrroline-5-carboxylate + H2O (R03314). Non-enzymatic.
3. (S)-1-Pyrroline-5-carboxylate <=> L-Proline. L-Proline + NAD+ <=> (S)-1-Pyrroline-5-carboxylate + NADH + H+ (R01248, EC 1.5.1.2). Catalysed by pyrroline-5-carboxylate reductase: proC (PU629_01255), proC (PU629_12440). Alternatively: L-Proline + NADP+ <=> (S)-1-Pyrroline-5-carboxylate + NADPH + H+ (R01251, EC 1.5.1.2). Catalysed by pyrroline-5-carboxylate reductase: proC.
4. L-Proline <=> (S)-1-Pyrroline-5-carboxylate. L-Proline + Quinone <=> (S)-1-Pyrroline-5-carboxylate + Hydroquinone (R01253, EC 1.5.5.2). Catalysed by proline dehydrogenase: PU629_00960.

Thiamine salvage pathway, HMP/HET => TMP (module M00899, complete in this genome):
1. 5-(2-Hydroxyethyl)-4-methylthiazole <=> 4-Methyl-5-(2-phosphooxyethyl)thiazole. ATP + 5-(2-Hydroxyethyl)-4-methylthiazole <=> ADP + 4-Methyl-5-(2-phosphooxyethyl)thiazole (R04448, EC 2.7.1.50). Catalysed by hydroxyethylthiazole kinase: thiM (PU629_09855).
2. New starting compound: 4-Amino-5-hydroxymethyl-2-methylpyrimidine <=> 4-Amino-2-methyl-5-(phosphooxymethyl)pyrimidine. ATP + 4-Amino-5-hydroxymethyl-2-methylpyrimidine <=> ADP + 4-Amino-2-methyl-5-(phosphooxymethyl)pyrimidine (R03471, EC 2.7.1.49). Catalysed by hydroxymethylpyrimidine/phosphomethylpyrimidine kinase: thiD (PU629_09860).
3. 4-Amino-2-methyl-5-(phosphooxymethyl)pyrimidine <=> 4-Amino-5-hydroxymethyl-2-methylpyrimidine diphosphate. ATP + 4-Amino-2-methyl-5-(phosphooxymethyl)pyrimidine <=> ADP + 4-Amino-5-hydroxymethyl-2-methylpyrimidine diphosphate (R04509, EC 2.7.4.7). Catalysed by hydroxymethylpyrimidine/phosphomethylpyrimidine kinase: thiD.
4. 4-Amino-5-hydroxymethyl-2-methylpyrimidine diphosphate + 4-Methyl-5-(2-phosphooxyethyl)thiazole <=> Thiamin monophosphate. 4-Amino-5-hydroxymethyl-2-methylpyrimidine diphosphate + 4-Methyl-5-(2-phosphooxyethyl)thiazole <=> Diphosphate + Thiamin monophosphate (R03223, EC 2.5.1.3). Catalysed by thiamine-phosphate pyrophosphorylase: thiE (PU629_09865).

C10-C20 isoprenoid biosynthesis, bacteria (module M00364, complete in this genome):
1. Dimethylallyl diphosphate + Isopentenyl diphosphate <=> Geranyl diphosphate. Dimethylallyl diphosphate + Isopentenyl diphosphate <=> Diphosphate + Geranyl diphosphate (R01658, EC 2.5.1.1). Catalysed by geranylgeranyl diphosphate synthase, type II: PU629_08165.
2. Geranyl diphosphate + Isopentenyl diphosphate <=> trans,trans-Farnesyl diphosphate. Geranyl diphosphate + Isopentenyl diphosphate <=> Diphosphate + trans,trans-Farnesyl diphosphate (R02003, EC 2.5.1.10). Catalysed by geranylgeranyl diphosphate synthase, type II: PU629_08165.
3. trans,trans-Farnesyl diphosphate + Isopentenyl diphosphate <=> Geranylgeranyl diphosphate. trans,trans-Farnesyl diphosphate + Isopentenyl diphosphate <=> Diphosphate + Geranylgeranyl diphosphate (R02061, EC 2.5.1.29). Catalysed by geranylgeranyl diphosphate synthase, type II: PU629_08165.

Proline biosynthesis, glutamate => proline (module M00015, complete in this genome):
1. L-Glutamate <=> L-Glutamyl 5-phosphate. ATP + L-Glutamate <=> ADP + L-Glutamyl 5-phosphate (R00239, EC 2.7.2.11). Catalysed by glutamate 5-kinase: proB (PU629_02085).
2. L-Glutamyl 5-phosphate <=> L-Glutamate 5-semialdehyde. L-Glutamate 5-semialdehyde + Orthophosphate + NADP+ <=> L-Glutamyl 5-phosphate + NADPH + H+ (R03313, EC 1.2.1.41). Catalysed by glutamate-5-semialdehyde dehydrogenase: PU629_02080.
3. L-Glutamate 5-semialdehyde <=> (S)-1-Pyrroline-5-carboxylate. L-Glutamate 5-semialdehyde <=> (S)-1-Pyrroline-5-carboxylate + H2O (R03314). Non-enzymatic.
4. (S)-1-Pyrroline-5-carboxylate <=> L-Proline. Reaction R01251 (proC), as in step 3 of module M00972.

Arginine biosynthesis, ornithine => arginine (module M00844, complete in this genome):
1. Carbamoyl phosphate + L-Ornithine <=> L-Citrulline. Carbamoyl phosphate + L-Ornithine <=> Orthophosphate + L-Citrulline (R01398, EC 2.1.3.3). Catalysed by ornithine carbamoyltransferase: argF (PU629_01545).
2. L-Citrulline + L-Aspartate <=> N-(L-Arginino)succinate. ATP + L-Citrulline + L-Aspartate <=> AMP + Diphosphate + N-(L-Arginino)succinate (R01954, EC 6.3.4.5). Catalysed by argininosuccinate synthase: PU629_01550.
3. N-(L-Arginino)succinate <=> L-Arginine + Fumarate. N-(L-Arginino)succinate <=> Fumarate + L-Arginine (R01086, EC 4.3.2.1). Catalysed by argininosuccinate lyase: argH (PU629_01555).

Lipoic acid biosynthesis, animals and bacteria, octanoyl-ACP => dihydrolipoyl-H => dihydrolipoyl-E2 (module M00883, complete in this genome):
1. Octanoyl-[acp] <=> [Glycine cleavage system H]-N6-octanoyl-L-lysine. Octanoyl-[acp] + Glycine cleavage system H <=> [Glycine cleavage system H]-N6-octanoyl-L-lysine + Acyl-carrier protein (R12428, EC 2.3.1.181). Catalysed by lipoyl(octanoyl) transferase: PU629_05070.
2. [Glycine cleavage system H]-N6-octanoyl-L-lysine <=> Dihydrolipoylprotein. [Glycine cleavage system H]-N6-octanoyl-L-lysine + [Fe-S] cluster scaffold protein carrying a [4Fe-4S]2+ cluster + 2 S-Adenosyl-L-methionine + 2 Reduced [2Fe-2S] ferredoxin + 8 H+ <=> Dihydrolipoylprotein + [Fe-S] cluster scaffold protein + 2 Hydrogen sulfide + 4 Fe2+ + 2 L-Methionine + 2 5'-Deoxyadenosine + 2 Oxidized [2Fe-2S] ferredoxin (R12424, EC 2.8.1.8). Catalysed by lipoyl synthase: lipA (PU629_05075).
3. Dihydrolipoylprotein <=> Enzyme N6-(dihydrolipoyl)lysine. Dihydrolipoylprotein + Lipoyl-carrier protein E2 <=> Glycine cleavage system H + Enzyme N6-(dihydrolipoyl)lysine (R12432, EC 2.3.1.204). Catalysed by lipoyl-[GcvH]:protein N-lipoyltransferase: PU629_01495.

Cysteine biosynthesis, serine => cysteine (module M00021, complete in this genome):
1. L-Serine <=> O-Acetyl-L-serine. L-Serine + Acetyl-CoA <=> O-Acetyl-L-serine + CoA (R00586, EC 2.3.1.30). Catalysed by serine O-acetyltransferase: cysE (PU629_21875).
2. O-Acetyl-L-serine + Hydrogen sulfide <=> L-Cysteine. O-Acetyl-L-serine + Hydrogen sulfide <=> L-Cysteine + Acetate (R00897, EC 2.5.1.47). Catalysed by cysteine synthase: cysK (PU629_05675), cysK (PU629_10390).

UDP-GlcA/GalA biosynthesis, UDP-Glc => UDP-GlcA => UDP-GalA (module M00999, complete in this genome):
1. UDP-glucose <=> UDP-glucuronate. UDP-glucose + H2O + 2 NAD+ <=> UDP-glucuronate + 2 NADH + 2 H+ (R00286, EC 1.1.1.22). Catalysed by UDPglucose 6-dehydrogenase: PU629_02775, PU629_04140.
2. UDP-glucuronate <=> UDP-D-galacturonate (R01385, EC 5.1.3.6). Catalysed by UDP-glucuronate 4-epimerase: PU629_04135.

beta-Oxidation (module M00087, partly present):
1. Palmitoyl-CoA <=> trans-Hexadec-2-enoyl-CoA. Reaction R01279. No gene is listed for this step.
2. trans-Hexadec-2-enoyl-CoA <=> (S)-3-Hydroxyhexadecanoyl-CoA. (S)-3-Hydroxyhexadecanoyl-CoA <=> trans-Hexadec-2-enoyl-CoA + H2O (R04738, EC 4.2.1.17). Catalysed by enoyl-CoA hydratase: PU629_06110.
3. (S)-3-Hydroxyhexadecanoyl-CoA <=> 3-Oxopalmitoyl-CoA. (S)-3-Hydroxyhexadecanoyl-CoA + NAD+ <=> 3-Oxopalmitoyl-CoA + NADH + H+ (R04737, EC 1.1.1.35). Catalysed by 3-hydroxyacyl-CoA dehydrogenase: PU629_05135.
4. 3-Oxopalmitoyl-CoA <=> Tetradecanoyl-CoA + Acetyl-CoA. Tetradecanoyl-CoA + Acetyl-CoA <=> CoA + 3-Oxopalmitoyl-CoA (R03991, EC 2.3.1.16). Catalysed by acetyl-CoA acyltransferase: PU629_05140.
5. Tetradecanoyl-CoA <=> trans-Tetradec-2-enoyl-CoA. Reaction R03990. No gene is listed for this step.
6. trans-Tetradec-2-enoyl-CoA <=> (S)-3-Hydroxytetradecanoyl-CoA. (S)-3-Hydroxytetradecanoyl-CoA <=> trans-Tetradec-2-enoyl-CoA + H2O (R04740, EC 4.2.1.17). Catalysed by enoyl-CoA hydratase: PU629_06110.
7. (S)-3-Hydroxytetradecanoyl-CoA <=> 3-Oxotetradecanoyl-CoA. (S)-3-Hydroxytetradecanoyl-CoA + NAD+ <=> 3-Oxotetradecanoyl-CoA + NADH (R04739, EC 1.1.1.35). Catalysed by 3-hydroxyacyl-CoA dehydrogenase: PU629_05135.
8. 3-Oxotetradecanoyl-CoA <=> Lauroyl-CoA + Acetyl-CoA. Lauroyl-CoA + Acetyl-CoA <=> CoA + 3-Oxotetradecanoyl-CoA (R03858, EC 2.3.1.16). Catalysed by acetyl-CoA acyltransferase: PU629_05140.
9. Lauroyl-CoA <=> 2-trans-Dodecenoyl-CoA. Reaction R03857. No gene is listed for this step.
10. 2-trans-Dodecenoyl-CoA <=> (S)-3-Hydroxydodecanoyl-CoA. (S)-3-Hydroxydodecanoyl-CoA <=> 2-trans-Dodecenoyl-CoA + H2O (R04170, EC 4.2.1.17). Catalysed by enoyl-CoA hydratase: PU629_06110.
11. (S)-3-Hydroxydodecanoyl-CoA <=> 3-Oxododecanoyl-CoA. (S)-3-Hydroxydodecanoyl-CoA + NAD+ <=> 3-Oxododecanoyl-CoA + NADH + H+ (R04741, EC 1.1.1.35). Catalysed by 3-hydroxyacyl-CoA dehydrogenase: PU629_05135.
12. 3-Oxododecanoyl-CoA <=> Decanoyl-CoA + Acetyl-CoA. Decanoyl-CoA + Acetyl-CoA <=> CoA + 3-Oxododecanoyl-CoA (R04742, EC 2.3.1.16). Catalysed by acetyl-CoA acyltransferase: PU629_05140.
13. Decanoyl-CoA <=> trans-Dec-2-enoyl-CoA. Reaction R04754. No gene is listed for this step.
14. trans-Dec-2-enoyl-CoA <=> (S)-Hydroxydecanoyl-CoA. (S)-Hydroxydecanoyl-CoA <=> trans-Dec-2-enoyl-CoA + H2O (R04744, EC 4.2.1.17). Catalysed by enoyl-CoA hydratase: PU629_06110.
15. (S)-Hydroxydecanoyl-CoA <=> 3-Oxodecanoyl-CoA. (S)-Hydroxydecanoyl-CoA + NAD+ <=> 3-Oxodecanoyl-CoA + NADH + H+ (R04743, EC 1.1.1.35). Catalysed by 3-hydroxyacyl-CoA dehydrogenase: PU629_05135.
16. 3-Oxodecanoyl-CoA <=> Octanoyl-CoA + Acetyl-CoA. Octanoyl-CoA + Acetyl-CoA <=> CoA + 3-Oxodecanoyl-CoA (R03778, EC 2.3.1.16). Catalysed by acetyl-CoA acyltransferase: PU629_05140.
17. Octanoyl-CoA <=> trans-Oct-2-enoyl-CoA. Reaction R03777. No gene is listed for this step.
18. trans-Oct-2-enoyl-CoA <=> (S)-3-Hydroxyoctanoyl-CoA. (S)-3-Hydroxyoctanoyl-CoA <=> trans-Oct-2-enoyl-CoA + H2O (R04746, EC 4.2.1.17). Catalysed by enoyl-CoA hydratase: PU629_06110.
19. (S)-3-Hydroxyoctanoyl-CoA <=> 3-Oxooctanoyl-CoA. (S)-3-Hydroxyoctanoyl-CoA + NAD+ <=> 3-Oxooctanoyl-CoA + NADH + H+ (R04745, EC 1.1.1.35). Catalysed by 3-hydroxyacyl-CoA dehydrogenase: PU629_05135.
20. 3-Oxooctanoyl-CoA <=> Hexanoyl-CoA + Acetyl-CoA. Hexanoyl-CoA + Acetyl-CoA <=> CoA + 3-Oxooctanoyl-CoA (R04747, EC 2.3.1.16). Catalysed by acetyl-CoA acyltransferase: PU629_05140.
21. Hexanoyl-CoA <=> trans-Hex-2-enoyl-CoA. Hexanoyl-CoA + FAD <=> trans-Hex-2-enoyl-CoA + FADH2 (R04751, EC 1.3.8.1). Catalysed by butyryl-CoA dehydrogenase: PU629_01630.
22. trans-Hex-2-enoyl-CoA <=> (S)-Hydroxyhexanoyl-CoA. Reaction R04749. No gene is listed for this step.
23. (S)-Hydroxyhexanoyl-CoA <=> 3-Oxohexanoyl-CoA. (S)-Hydroxyhexanoyl-CoA + NAD+ <=> 3-Oxohexanoyl-CoA + NADH + H+ (R04748, EC 1.1.1.35). Catalysed by 3-hydroxyacyl-CoA dehydrogenase: PU629_05135.
24. 3-Oxohexanoyl-CoA <=> Butanoyl-CoA + Acetyl-CoA. Acetyl-CoA + Butanoyl-CoA <=> CoA + 3-Oxohexanoyl-CoA (R01177, EC 2.3.1.16, 2.3.1.9). Catalysed by acetyl-CoA C-acetyltransferase: PU629_01615, PU629_03375, PU629_08345; acetyl-CoA acyltransferase: PU629_05140.
25. Butanoyl-CoA <=> Crotonoyl-CoA. Butanoyl-CoA + FAD <=> FADH2 + Crotonoyl-CoA (R01175, EC 1.3.8.1). Catalysed by butyryl-CoA dehydrogenase: PU629_01630.
26. Crotonoyl-CoA <=> (S)-3-Hydroxybutanoyl-CoA. (S)-3-Hydroxybutanoyl-CoA <=> Crotonoyl-CoA + H2O (R03026, EC 4.2.1.17). Catalysed by enoyl-CoA hydratase: PU629_06110.
27. (S)-3-Hydroxybutanoyl-CoA <=> Acetoacetyl-CoA. (S)-3-Hydroxybutanoyl-CoA + NAD+ <=> Acetoacetyl-CoA + NADH + H+ (R01975, EC 1.1.1.35). Catalysed by 3-hydroxyacyl-CoA dehydrogenase: PU629_05135.
28. Acetoacetyl-CoA <=> Acetyl-CoA. 2 Acetyl-CoA <=> CoA + Acetoacetyl-CoA (R00238, EC 2.3.1.16, 2.3.1.9). Catalysed by acetyl-CoA C-acetyltransferase: PU629_01615, PU629_03375, PU629_08345; acetyl-CoA acyltransferase: PU629_05140.

Histidine biosynthesis, PRPP => histidine (module M00026, partly present):
1. 5-Phospho-alpha-D-ribose 1-diphosphate <=> 1-(5-Phospho-D-ribosyl)-ATP. 1-(5-Phospho-D-ribosyl)-ATP + Diphosphate <=> ATP + 5-Phospho-alpha-D-ribose 1-diphosphate (R01071, EC 2.4.2.17). Catalysed by ATP phosphoribosyltransferase: hisG (PU629_04395); ATP phosphoribosyltransferase regulatory subunit: PU629_04390.
2. 1-(5-Phospho-D-ribosyl)-ATP <=> Phosphoribosyl-AMP. 1-(5-Phospho-D-ribosyl)-ATP + H2O <=> Phosphoribosyl-AMP + Diphosphate (R04035, EC 3.6.1.31). Catalysed by phosphoribosyl-AMP cyclohydrolase / phosphoribosyl-ATP pyrophosphohydrolase: hisIE (PU629_04425).
3. Phosphoribosyl-AMP <=> 5-(5-Phospho-D-ribosylaminoformimino)-1-(5-phosphoribosyl)-imidazole-4-carboxamide. Phosphoribosyl-AMP + H2O <=> 5-(5-Phospho-D-ribosylaminoformimino)-1-(5-phosphoribosyl)-imidazole-4-carboxamide (R04037, EC 3.5.4.19). Catalysed by phosphoribosyl-AMP cyclohydrolase / phosphoribosyl-ATP pyrophosphohydrolase: hisIE.
4. 5-(5-Phospho-D-ribosylaminoformimino)-1-(5-phosphoribosyl)-imidazole-4-carboxamide <=> N-(5'-Phospho-D-1'-ribulosylformimino)-5-amino-1-(5''-phospho-D-ribosyl)-4-imidazolecarboxamide (R04640, EC 5.3.1.16). Catalysed by phosphoribosylformimino-5-aminoimidazole carboxamide ribotide isomerase: hisA (PU629_04415).
5. N-(5'-Phospho-D-1'-ribulosylformimino)-5-amino-1-(5''-phospho-D-ribosyl)-4-imidazolecarboxamide <=> D-erythro-1-(Imidazol-4-yl)glycerol 3-phosphate. N-(5'-Phospho-D-1'-ribulosylformimino)-5-amino-1-(5''-phospho-D-ribosyl)-4-imidazolecarboxamide + L-Glutamine <=> D-erythro-1-(Imidazol-4-yl)glycerol 3-phosphate + 1-(5'-Phosphoribosyl)-5-amino-4-imidazolecarboxamide + L-Glutamate (R04558, EC 4.3.2.10). Catalysed by imidazole glycerol-phosphate synthase subunit HisF: hisF (PU629_04420); imidazole glycerol-phosphate synthase subunit HisH: hisH (PU629_04410).
6. D-erythro-1-(Imidazol-4-yl)glycerol 3-phosphate <=> 3-(Imidazol-4-yl)-2-oxopropyl phosphate. D-erythro-1-(Imidazol-4-yl)glycerol 3-phosphate <=> 3-(Imidazol-4-yl)-2-oxopropyl phosphate + H2O (R03457, EC 4.2.1.19). Catalysed by imidazoleglycerol-phosphate dehydratase: hisB (PU629_04405).
7. 3-(Imidazol-4-yl)-2-oxopropyl phosphate <=> L-Histidinol phosphate. L-Histidinol phosphate + 2-Oxoglutarate <=> 3-(Imidazol-4-yl)-2-oxopropyl phosphate + L-Glutamate (R03243, EC 2.6.1.9). Catalysed by histidinol-phosphate aminotransferase: hisC (PU629_14480).
8. L-Histidinol phosphate <=> L-Histidinol. Reaction R03013. No gene is listed for this step.
9. L-Histidinol <=> L-Histidinal. L-Histidinol + NAD+ <=> L-Histidinal + NADH + H+ (R03012, EC 1.1.1.23). Catalysed by histidinol dehydrogenase: hisD (PU629_04400).
10. L-Histidinal <=> L-Histidine. L-Histidinal + H2O + NAD+ <=> L-Histidine + NADH + H+ (R01163, EC 1.1.1.23). Catalysed by histidinol dehydrogenase: hisD.

Heme biosynthesis, plants and bacteria, glutamate => heme (module M00121, partly present):
1. L-Glutamate <=> L-Glutamyl-tRNA(Glu). tRNA(Glu) + L-Glutamate + ATP <=> L-Glutamyl-tRNA(Glu) + Diphosphate + AMP (R05578, EC 6.1.1.24). Catalysed by nondiscriminating glutamyl-tRNA synthetase: gltX (PU629_21880).
2. L-Glutamyl-tRNA(Glu) <=> (S)-4-Amino-5-oxopentanoate. Reaction R04109 (hemA), as in step 1 of module M00926.
3. (S)-4-Amino-5-oxopentanoate <=> 5-Aminolevulinate. Reaction R02272 (hemL, PU629_19565), as in step 2 of module M00926.
4. 5-Aminolevulinate <=> Porphobilinogen. Reaction R00036 (hemB), as in step 3 of module M00926.
5. Porphobilinogen <=> Hydroxymethylbilane. Reaction R00084 (hemC), as in step 4 of module M00926.
6. Hydroxymethylbilane <=> Uroporphyrinogen III. Reaction R03165 (PU629_06630), as in step 5 of module M00926.
7. Uroporphyrinogen III <=> Coproporphyrinogen III. Reaction R03197 (hemE), as in step 6 of module M00926.
8. Coproporphyrinogen III <=> Protoporphyrinogen IX. Reaction R03220 or R06895. No gene is listed for this step.
9. Protoporphyrinogen IX <=> Protoporphyrin. Protoporphyrinogen IX + 3 Oxygen <=> Protoporphyrin + 3 Hydrogen peroxide (R03222, EC 1.3.3.4). Catalysed by protoporphyrinogen/coproporphyrinogen III oxidase: hemY.
10. Protoporphyrin <=> Heme. Protoporphyrin + Fe2+ <=> Heme + 2 H+ (R00310, EC 4.98.1.1). Catalysed by protoporphyrin/coproporphyrin ferrochelatase: hemH.

Pimeloyl-ACP biosynthesis, BioC-BioH pathway, malonyl-ACP => pimeloyl-ACP (module M00572, partly present):
1. Malonyl-[acyl-carrier protein] <=> Malonyl-[acp] methyl ester. Reaction R09543. No gene is listed for this step.
2. Malonyl-[acp] methyl ester <=> 3-Ketoglutaryl-[acp] methyl ester. Malonyl-[acp] methyl ester + Malonyl-[acyl-carrier protein] <=> 3-Ketoglutaryl-[acp] methyl ester + CO2 + Acyl-carrier protein (R10115, EC 2.3.1.179). Catalysed by 3-oxoacyl-[acyl-carrier-protein] synthase II: PU629_12470, fabF.
3. 3-Ketoglutaryl-[acp] methyl ester <=> 3-Hydroxyglutaryl-[acp] methyl ester. 3-Ketoglutaryl-[acp] methyl ester + NADPH + H+ <=> 3-Hydroxyglutaryl-[acp] methyl ester + NADP+ (R10116, EC 1.1.1.100). Catalysed by 3-oxoacyl-[acyl-carrier protein] reductase: PU629_02595, PU629_05830, PU629_09885, PU629_11530, PU629_11660, PU629_15530, fabG.
4. 3-Hydroxyglutaryl-[acp] methyl ester <=> Enoylglutaryl-[acp] methyl ester. 3-Hydroxyglutaryl-[acp] methyl ester <=> Enoylglutaryl-[acp] methyl ester + H2O (R10117, EC 4.2.1.59). Catalysed by 3-hydroxyacyl-[acyl-carrier-protein] dehydratase: fabZ.
